One subsystem of Model_PtHT_1 (jdtibochab/sensitivityAnalysis), a genome-scale metabolic model of Phaeodactylum tricornutum CCAP 1055/1: 26 reactions and 28 genes.

1. L-Ornithine:2-oxo-acid aminotransferase, EC 2.6.1.13
   2-Oxoglutarate + Ornithine ⇌ L-Glutamate + L-Glutamate 5-semialdehyde  (mitochondrion)
   Genes: OAT

2. L glutamate 5 semialdehyde dehydratase  reversible  mitochondrial
   L-Glutamate 5-semialdehyde ⇌ H+ + H2O + 1-Pyrroline-5-carboxylate  (mitochondrion)

3. Pyrroline-5-carboxylate reductase, mitochondria, EC 1.5.1.2
   2 H+ + NADPH + 1-Pyrroline-5-carboxylate → NADP+ + L-Proline  (mitochondrion)
   Genes: PHATRDRAFT_16375

4. Proline dehydrogenase (m), EC 1.5.-.-, 1.5.99.8
   FAD + L-Proline → H+ + FADH2 + 1-Pyrroline-5-carboxylate  (mitochondrion)
   Genes: PHATRDRAFT_13232 or PHATRDRAFT_1155

5. N acteylglutamate synthase  mitochondrial, EC 2.3.1.1
   L-Glutamate + Acetyl-CoA → H+ + CoA + N-Acetyl-L-glutamate  (mitochondrion)
   Genes: PHATRDRAFT_10902

6. Agmatinase (m), EC 3.5.3.11
   H2O + Agmatine → Putrescine + Urea  (mitochondrion)
   Genes: PHATRDRAFT_40880

7. Ornithine cyclodeaminase, EC 4.3.1.12
   Ornithine ⇌ Ammonium + L-Proline  (cytosol)
   Genes: PHATRDRAFT_35643

8. Prolyl 4-hydroxylase, EC 1.14.11, 1.14.11.2
   O2 + 2-Oxoglutarate + L-Proline ⇌ CO2 + Trans 4 Hydroxy L proline + Succinate  (cytosol)
   Genes: PHATRDRAFT_10655 or PHATRDRAFT_38694 or PHATRDRAFT_13557

9. Glutamate 5-kinase, EC 2.7.2.11
   ATP + L-Glutamate → ADP + L-Glutamate 5-phosphate  (cytosol)
   Genes: PHATRDRAFT_18027 or P5CS

10. Glutamate-5-semialdehyde dehydrogenase, EC 1.2.1.41
   H+ + NADPH + L-Glutamate 5-phosphate → Phosphate + NADP+ + L-Glutamate 5-semialdehyde  (cytosol)
   Genes: P5CS

11. L-glutamate 5-semialdehyde dehydratase (spontaneous)
   L-Glutamate 5-semialdehyde ⇌ H+ + H2O + 1-Pyrroline-5-carboxylate  (cytosol)

12. Pyrroline-5-carboxylate reductase, EC 1.5.1.2
   2 H+ + NADPH + 1-Pyrroline-5-carboxylate → NADP+ + L-Proline  (cytosol)
   Genes: PHATRDRAFT_25379

13. Ornithine Decarboxylase, EC 4.1.1.17
   H+ + Ornithine → CO2 + Putrescine  (cytosol)
   Genes: PHATRDRAFT_2834 or PHATRDRAFT_draft1024

14. Spermidine synthase, EC 2.5.1.16
   S-Adenosylmethioninamine + Putrescine → H+ + 5-Methylthioadenosine + Spermidine  (cytosol)
   Genes: PHATRDRAFT_13386 or PHATRDRAFT_55177

15. Spermine synthase, EC 2.5.1.16, 2.5.1.22
   S-Adenosylmethioninamine + Spermidine → H+ + 5-Methylthioadenosine + Spermine  (cytosol)
   Genes: PHATRDRAFT_55177 or PHATRDRAFT_13386

16. Spermine oxidase
   H2O + O2 + Spermine → Hydrogen peroxide + Spermidine + Beta-Aminopropion aldehyde  (cytosol)
   Genes: PHATRDRAFT_44106 or PHATRDRAFT_51708

17. Spermidine: oxygen oxidoreductase
   H2O + O2 + Spermidine → Hydrogen peroxide + Putrescine + Beta-Aminopropion aldehyde  (cytosol)
   Genes: PHATRDRAFT_44106 or PHATRDRAFT_51708

18. Arginine decarboxylase, EC 4.1.1.19
   H+ + L-Arginine → CO2 + Agmatine  (cytosol)
   Genes: ODC2

19. Agmatine deiminase
   H2O + Agmatine → Ammonium + N-Carbamoylputrescine  (cytosol)
   Genes: PHATRDRAFT_36398

20. N-carbamoylputrescine amidase
   H+ + 2 H2O + N-Carbamoylputrescine → Ammonium + Bicarbonate + Putrescine  (cytosol)
   Genes: PHATRDRAFT_38930

21. Adenosylmethionine decarboxylase, EC 4.1.1.50
   H+ + S-Adenosyl-L-methionine → CO2 + S-Adenosylmethioninamine  (cytosol)
   Genes: PHATRDRAFT_3362

22. Acetylglutamate kinase
   ATP + N-Acetyl-L-glutamate → ADP + N-Acetyl-L-glutamyl 5-phosphate  (chloroplast)
   Genes: PHATRDRAFT_3969

23. N-acetyl-gamma-glutamyl-phosphate reductase, EC 1.2.1.38
   H+ + NADPH + N-Acetyl-L-glutamyl 5-phosphate → Phosphate + NADP+ + N-Acetyl-L-glutamate 5-semialdehyde  (chloroplast)
   Genes: PHATRDRAFT_36913

24. Acetylornithine transaminase
   2-Oxoglutarate + N2-Acetyl-L-ornithine ⇌ L-Glutamate + N-Acetyl-L-glutamate 5-semialdehyde  (chloroplast)
   Genes: PHATRDRAFT_50577

25. Glutamate N-acetyltransferase
   Ornithine + N-Acetyl-L-glutamate ⇌ L-Glutamate + N2-Acetyl-L-ornithine  (chloroplast)
   Genes: PHATRDRAFT_12762

26. Acetylglutamic synthetase
   L-Glutamate + Acetyl-CoA → H+ + CoA + N-Acetyl-L-glutamate  (chloroplast)
   Genes: PHATRDRAFT_44492

Subsystem: Amino acid metabolism: Proline and Arginine metabolism